A KEGG organism pathway
Organism: Lactococcus lactis subsp. cremoris A76 (Prokaryotes > Bacteria > Bacilli > Lactococcus)
Derived from the reference map by orthology, which does not show that the pathway is active here.

[Reaction sequence 1]
1) Pyruvate => (S)-2-Acetolactate. (S)-2-Acetolactate + CO2 <=> 2 Pyruvate (R00226, EC 2.2.1.6). Catalysed by acetolactate synthase I/II/III large subunit: llh_6610, llh_6820; acetolactate synthase I/III small subunit: llh_6605.
2) (S)-2-Acetolactate <=> 3-Hydroxy-3-methyl-2-oxobutanoic acid (R05071, EC 1.1.1.86). Catalysed by ketol-acid reductoisomerase: llh_6600.
3) 3-Hydroxy-3-methyl-2-oxobutanoic acid <=> (R)-2,3-Dihydroxy-3-methylbutanoate. (R)-2,3-Dihydroxy-3-methylbutanoate + NADP+ <=> 3-Hydroxy-3-methyl-2-oxobutanoic acid + NADPH + H+ (R04440, EC 1.1.1.86). Catalysed by ketol-acid reductoisomerase: llh_6600.
Alternative to steps 2-3: (S)-2-Acetolactate => (R)-2,3-Dihydroxy-3-methylbutanoate. (R)-2,3-Dihydroxy-3-methylbutanoate + NADP+ <=> (S)-2-Acetolactate + NADPH + H+ (R04439, EC 1.1.1.86). Catalysed by ketol-acid reductoisomerase: llh_6600.
4) (R)-2,3-Dihydroxy-3-methylbutanoate => 3-Methyl-2-oxobutanoic acid. (R)-2,3-Dihydroxy-3-methylbutanoate <=> 3-Methyl-2-oxobutanoic acid + H2O (R04441, EC 4.2.1.9). Catalysed by dihydroxy-acid dehydratase: llh_6620.
5) 3-Methyl-2-oxobutanoic acid => L-Valine. L-Valine + 2-Oxoglutarate <=> 3-Methyl-2-oxobutanoic acid + L-Glutamate (R01214, EC 2.6.1.42). Catalysed by branched-chain amino acid aminotransferase: llh_7130.
6) New starting compound: 2-Oxobutanoate => (S)-2-Aceto-2-hydroxybutanoate. Pyruvate + 2-Oxobutanoate <=> (S)-2-Aceto-2-hydroxybutanoate + CO2 (R08648, EC 2.2.1.6). Catalysed by acetolactate synthase I/II/III large subunit: llh_6610, llh_6820; acetolactate synthase I/III small subunit: llh_6605.
7) (S)-2-Aceto-2-hydroxybutanoate <=> (R)-3-Hydroxy-3-methyl-2-oxopentanoate (R05069, EC 1.1.1.86). Catalysed by ketol-acid reductoisomerase: llh_6600.
8) (R)-3-Hydroxy-3-methyl-2-oxopentanoate <=> (R)-2,3-Dihydroxy-3-methylpentanoate. (R)-2,3-Dihydroxy-3-methylpentanoate + NADP+ <=> (R)-3-Hydroxy-3-methyl-2-oxopentanoate + NADPH + H+ (R05068, EC 1.1.1.86). Catalysed by ketol-acid reductoisomerase: llh_6600.
9) (R)-2,3-Dihydroxy-3-methylpentanoate => (S)-3-Methyl-2-oxopentanoic acid. (R)-2,3-Dihydroxy-3-methylpentanoate <=> (S)-3-Methyl-2-oxopentanoic acid + H2O (R05070, EC 4.2.1.9). Catalysed by dihydroxy-acid dehydratase: llh_6620.
10) (S)-3-Methyl-2-oxopentanoic acid => L-Isoleucine. L-Isoleucine + 2-Oxoglutarate <=> (S)-3-Methyl-2-oxopentanoic acid + L-Glutamate (R02199, EC 2.6.1.42). Catalysed by branched-chain amino acid aminotransferase: llh_7130.

[Reaction sequence 2]
1) 3-Methyl-2-oxobutanoic acid + Acetyl-CoA => alpha-Isopropylmalate. alpha-Isopropylmalate + CoA <=> Acetyl-CoA + 3-Methyl-2-oxobutanoic acid + H2O (R01213, EC 2.3.3.13). Catalysed by 2-isopropylmalate synthase: llh_6670.
2) alpha-Isopropylmalate <=> (2R,3S)-3-Isopropylmalate. alpha-Isopropylmalate <=> 2-Isopropylmaleate + H2O (R03968, EC 4.2.1.33). Catalysed by 3-isopropylmalate/(R)-2-methylmalate dehydratase large subunit: llh_6640; 3-isopropylmalate/(R)-2-methylmalate dehydratase small subunit: llh_6630. Then: (2R,3S)-3-Isopropylmalate <=> 2-Isopropylmaleate + H2O (R04001, EC 4.2.1.33). Catalysed by 3-isopropylmalate/(R)-2-methylmalate dehydratase large subunit: llh_6640; 3-isopropylmalate/(R)-2-methylmalate dehydratase small subunit: llh_6630.
3) (2R,3S)-3-Isopropylmalate => 4-Methyl-2-oxopentanoate. (2R,3S)-3-Isopropylmalate + NAD+ <=> (2S)-2-Isopropyl-3-oxosuccinate + NADH + H+ (R04426, EC 1.1.1.85). Catalysed by 3-isopropylmalate dehydrogenase: llh_6655. Then: 4-Methyl-2-oxopentanoate + CO2 <=> (2S)-2-Isopropyl-3-oxosuccinate (R01652). Non-enzymatic.

[Reaction sequence 3 (genes listed for only part of it)]
1) Pyruvate => (R)-2-Methylmalate. Reaction R07399. No gene is listed for this step.
2) (R)-2-Methylmalate => 2-Methylmaleate. (R)-2-Methylmalate <=> 2-Methylmaleate + H2O (R03896, EC 4.2.1.35). Catalysed by 3-isopropylmalate/(R)-2-methylmalate dehydratase large subunit: llh_6640; 3-isopropylmalate/(R)-2-methylmalate dehydratase small subunit: llh_6630.
3) 2-Methylmaleate => D-erythro-3-Methylmalate. 2-Methylmaleate + H2O <=> D-erythro-3-Methylmalate (R03898, EC 4.2.1.35). Catalysed by 3-isopropylmalate/(R)-2-methylmalate dehydratase large subunit: llh_6640; 3-isopropylmalate/(R)-2-methylmalate dehydratase small subunit: llh_6630.
4) D-erythro-3-Methylmalate => 2-Oxobutanoate. 2-Oxobutanoate + CO2 + NADH + H+ <=> D-erythro-3-Methylmalate + NAD+ (R00994, EC 1.1.1.85). Catalysed by 3-isopropylmalate dehydrogenase: llh_6655.

[Further reactions]
L-Threonine => 2-Oxobutanoate. L-Threonine <=> 2-Oxobutanoate + Ammonia (R00996, EC 4.3.1.19). Catalysed by threonine dehydratase: llh_6590.
3-Methyl-2-oxobutanoic acid <=> L-Valine. L-Valine + Pyruvate <=> 3-Methyl-2-oxobutanoic acid + L-Alanine (R01215, EC 2.6.1.66). Catalysed by alanine-synthesizing transaminase: llh_1025.
L-Leucine <=> 4-Methyl-2-oxopentanoate. L-Leucine + 2-Oxoglutarate <=> 4-Methyl-2-oxopentanoate + L-Glutamate (R01090, EC 2.6.1.42). Catalysed by branched-chain amino acid aminotransferase: llh_7130.

Name of this pathway: Valine, leucine and isoleucine biosynthesis - Lactococcus lactis subsp. cremoris A76
KEGG pathway llr00290
Class: Metabolism > Amino acid metabolism

[Modules complete in this genome]
Valine/isoleucine biosynthesis, pyruvate => valine / 2-oxobutanoate => isoleucine (M00019)
Isoleucine biosynthesis, threonine => 2-oxobutanoate => isoleucine (M00570)
Leucine biosynthesis, 2-oxoisovalerate => 2-oxoisocaproate (M00432)
